AGORA 1.03 Clostridium methoxybenzovorans SR3: Pyrimidine catabolism
Organism: Clostridium methoxybenzovorans SR3
21 reactions and 26 genes.

- cytosine + H2O + H+ => Ammonium + uracil in the cytosol. Cytosine Deaminase (EC 3.5.4.1), encoded by g.209093.CDS.150 or g.209093.CDS.5536.
- phosphate + Uridine <=> alpha-D-Ribose 1-phosphate + uracil in the cytosol. Pyrimidine-Nucleoside Phosphorylase (Uracil) (EC 2.4.2.2, 2.4.2.3), encoded by g.209093.CDS.4623 or (g.209093.CDS.2382 or g.209093.CDS.6862 or g.209093.CDS.6691 or g.209093.CDS.6525).
- cytosine + alpha-D-Ribose 1-phosphate <=> Cytidine + phosphate in the cytosol. pyrimidine nucleoside phosphorylase cytosine, encoded by g.209093.CDS.4623.
- Cytidine + H2O + H+ => Ammonium + Uridine in the cytosol. Cytidine Deaminase (EC 3.5.4.5), encoded by (g.209093.CDS.4079 or g.209093.CDS.2864 or g.209093.CDS.2281) or g.209093.CDS.1417.
- dCMP + H2O + H+ <=> dUMP + Ammonium in the cytosol. DCMP Deaminase (EC 3.5.4.12), encoded by g.209093.CDS.160.
- dUMP + H2O => Deoxyuridine + phosphate in the cytosol. 5-Nucleotidase (dUMP) (EC 3.1.3.5, 3.1.3.89), encoded by g.209093.CDS.1031.
- dCTP + 2 H2O => dUMP + Ammonium + Diphosphate in the cytosol. dCTP aminohydrolase (dUMP-forming), encoded by g.209093.CDS.4079 or g.209093.CDS.2864 or g.209093.CDS.2281.
- 5,6-dihydrouracil + H2O => N-carbamoyl-beta-alaninate + H+ in the cytosol. Dihydropyrimidinase (5, 6-Dihydrouracil) (EC 3.5.2.2), encoded by (g.209093.CDS.5083 or g.209093.CDS.1155 or g.209093.CDS.4488) or (g.209093.CDS.1535 or g.209093.CDS.1533 or g.209093.CDS.4879 or g.209093.CDS.1747).
- N-carbamoyl-beta-alaninate + H2O + 2 H+ => beta-alanine + CO2 + Ammonium in the cytosol. B-Ureidopropionase (EC 3.5.1.6), encoded by g.209093.CDS.3316.
- dUTP + H2O => dUMP + H+ + Diphosphate in the cytosol. DUTP Diphosphatase (EC 3.6.1.-, 3.6.1.23, 3.6.1.9), encoded by g.209093.CDS.2387 or g.209093.CDS.1577.
- 5-Methylcytosine + H2O + H+ => Ammonium + Thymine in the cytosol. 5-Methylcytosine aminohydrolase, encoded by g.209093.CDS.150 or g.209093.CDS.5536.
- H+ + NADH + Thymine => 5,6-dihydrothymine + NAD+ in the cytosol. 5, 6-Dihydrothymine:NAD+ Oxidoreductase (EC 1.3.1.1), encoded by g.209093.CDS.5339.
- 5,6-dihydrothymine + H2O => 3-Ureidoisobutyrate + H+ in the cytosol. Dihydropyrimidinase (Dihydrothymine) (EC 3.5.2.2), encoded by (g.209093.CDS.4488 or g.209093.CDS.1155 or g.209093.CDS.5083) or (g.209093.CDS.1747 or g.209093.CDS.4879 or g.209093.CDS.1533 or g.209093.CDS.1535).
- 3-Ureidoisobutyrate + H2O + 2 H+ => D-3-Amino-isobutanoate + CO2 + Ammonium in the cytosol. Beta-Ureidopropionase (D-3-Amino-Isobutanoate Forming), encoded by g.209093.CDS.3316.
- dCMP + H2O => Deoxycytidine + phosphate in the cytosol. 5-Nucleotidase (dCMP) (EC 3.1.3.5, 3.1.3.89), encoded by g.209093.CDS.1031.
- Deoxycytidine + H2O + H+ => Deoxyuridine + Ammonium in the cytosol. Deoxycytidine Deaminase (EC 3.5.4.5), encoded by (g.209093.CDS.2864 or g.209093.CDS.4079 or g.209093.CDS.2281) or g.209093.CDS.1417.
- CMP + H2O => Cytidine + phosphate in the cytosol. 5-Nucleotidase (CMP) (EC 3.1.3.5, 3.1.3.91), encoded by g.209093.CDS.1031.
- dTMP + H2O => phosphate + Thymidine in the cytosol. 5-Nucleotidase (dTMP) (EC 3.1.3.35, 3.1.3.5, 3.1.3.89), encoded by g.209093.CDS.1031.
- H2O + P1,P4-Bis(5-uridyl) tetraphosphate; UppppU <=> 2 H+ + UMP + UTP in the cytosol. P1,P4-Bis(5-nucleosyl)-tetraphosphate nucleotidohydrolase, encoded by g.209093.CDS.6043 or g.209093.CDS.6767.
- H2O + UMP => phosphate + Uridine in the cytosol. 5-Nucleotidase (UMP) (EC 3.1.3.5), encoded by g.209093.CDS.1031.
- 5,6-dihydrouracil + NAD+ => H+ + NADH + uracil in the cytosol. 5, 6-Dihydrouracil:NAD+ Oxidoreductase, encoded by g.209093.CDS.5339.

Genes: g.209093.CDS.3316, g.209093.CDS.150, g.209093.CDS.5536, g.209093.CDS.4079, g.209093.CDS.2864, g.209093.CDS.2281, g.209093.CDS.1417, g.209093.CDS.160, g.209093.CDS.5083, g.209093.CDS.1155, g.209093.CDS.4488, g.209093.CDS.1535, g.209093.CDS.1533, g.209093.CDS.4879, g.209093.CDS.1747, g.209093.CDS.2387, g.209093.CDS.1577, g.209093.CDS.1031, g.209093.CDS.4623, g.209093.CDS.2382, g.209093.CDS.6862, g.209093.CDS.6691, g.209093.CDS.6525, g.209093.CDS.6043, g.209093.CDS.6767, g.209093.CDS.5339